One subsystem of mbry_add_from_modelseed (xinlia/BuildGEM), a genome-scale metabolic model of Methylocystis bryophila: 14 reactions.
The model file names no subsystems; reactions are grouped by the subsystem or pathway that their identifiers have in BiGG, VMH, KEGG or MetaCyc, so a group may be only a fragment of its pathway.

reaction | equation | compartment | EC | gene rule | PMID
butanoyl-CoA:acetyl-CoA C-butanoyltransferase | Butyryl-CoA + Acetyl-CoA <-> 3-Oxohexanoyl-CoA + CoA | cytosol | 2.3.1.16, 2.3.1.9 | - | -
(S)-Hydroxyhexanoyl-CoA:NAD+ oxidoreductase | (S)-Hydroxyhexanoyl-CoA + NAD <-> NADH + H+ + 3-Oxohexanoyl-CoA | cytosol | 1.1.1.211, 1.1.1.35 | - | -
(S)-Hydroxyhexanoyl-CoA hydro-lyase | (S)-Hydroxyhexanoyl-CoA <-> (2E)-Hexenoyl-CoA + H2O | cytosol | 4.2.1.-, 4.2.1.17, 4.2.1.74 | - | -
(S)-Hydroxyoctanoyl-CoA:NAD+ oxidoreductase | (S)-Hydroxyoctanoyl-CoA + NAD <-> 3-Oxooctanoyl-CoA + NADH + H+ | cytosol | 1.1.1.211, 1.1.1.35 | - | -
(S)-Hydroxyoctanoyl-CoA hydro-lyase | (S)-Hydroxyoctanoyl-CoA <-> (2E)-Octenoyl-CoA + H2O | cytosol | 4.2.1.17, 4.2.1.74 | - | -
(S)-Hydroxydecanoyl-CoA:NAD+ oxidoreductase | (S)-Hydroxydecanoyl-CoA + NAD <-> 3-Oxodecanoyl-CoA + NADH + H+ | cytosol | 1.1.1.211, 1.1.1.35 | - | -
(S)-Hydroxydecanoyl-CoA hydro-lyase | (S)-Hydroxydecanoyl-CoA <-> (2E)-Decenoyl-CoA + H2O | cytosol | 4.2.1.17, 4.2.1.74 | - | -
(S)-3-Hydroxydodecanoyl-CoA:NAD+ oxidoreductase | (S)-3-Hydroxydodecanoyl-CoA + NAD <-> 3-Oxododecanoyl-CoA + NADH + H+ | cytosol | 1.1.1.211, 1.1.1.35 | - | -
(S)-3-Hydroxydodecanoyl-CoA hydro-lyase | (S)-3-Hydroxydodecanoyl-CoA <-> (2E)-Dodecenoyl-CoA + H2O | cytosol | 4.2.1.17, 4.2.1.74 | - | -
(S)-3-Hydroxytetradecanoyl-CoA hydro-lyase | (S)-3-Hydroxytetradecanoyl-CoA <-> (2E)-Tetradecenoyl-CoA + H2O | cytosol | 4.2.1.17, 4.2.1.74 | - | -
(S)-3-Hydroxytetradecanoyl-CoA:NAD+ oxidoreductase | NAD + (S)-3-Hydroxytetradecanoyl-CoA <-> 3-Oxotetradecanoyl-CoA + NADH + H+ | cytosol | 1.1.1.211, 1.1.1.35 | - | -
(S)-3-Hydroxyhexadecanoyl-CoA:NAD+ oxidoreductase | (S)-3-Hydroxyhexadecanoyl-CoA + NAD <-> 3-Oxopalmitoyl-CoA + NADH + H+ | cytosol | 1.1.1.211, 1.1.1.35 | - | -
(S)-3-Hydroxyhexadecanoyl-CoA hydro-lyase | (S)-3-Hydroxyhexadecanoyl-CoA <-> (2E)-Hexadecenoyl-CoA + H2O | cytosol | 4.2.1.17, 4.2.1.74 | - | -
Palmitoyl-CoA hydrolase | H2O + Palmitoyl-CoA -> CoA + H+ + Palmitate | cytosol | 3.1.2.2, 3.1.2.22 | - | -

Subsystem: Fatty acid elongation